methylthiopropanoate degradation I (cleavage) in an organism that the file does not name
Subsystem of test_dfba_model (Halo-GEM), a genome-scale metabolic model of an organism that the file does not name. It holds 3 reactions and 2 genes.

1. 3-(methylsulfanyl)propanoyl-CoA dehydrogenase (arm)
   3-(methylsulfanyl)propanoyl-CoA + ETF-Oxidized + H+ -> pmet_RXN-12572  (cytosol)

2. 3-(methylsulfanyl)propanoyl-CoA dehydrogenase (No1)
   pmet_RXN-12572 + 5.81207e-05 prot_TD01GL001304 -> 3-(methylsulfanyl)acryloyl-CoA + ETF-Reduced  (cytosol)
   Genes: TD01GL001304

3. 3-(methylsulfanyl)propanoyl-CoA dehydrogenase (No2)
   pmet_RXN-12572 + 0.00428493 prot_TD01GL000988 -> 3-(methylsulfanyl)acryloyl-CoA + ETF-Reduced  (cytosol)
   Genes: TD01GL000988

Genes: TD01GL001304, TD01GL000988